YL31 (AGStecher/OMM12-Resource): D-galactose detoxification
Organism: Flavonifractor plautii
3 reactions and 1 gene.

1. UDPglucose 4-epimerase, EC 5.1.3.2
   UDP-glucose <=> UDP-galactose  (cytosol)
   Genes: QQR06282_1
   MetaNetX MNXR105057

2. UDP-N-acetyl-D-glucosamine 4-epimerase, EC 5.1.3.2
   UDP-N-acetylglucosamine <=> UDP-N-acetyl-D-galactosamine  (cytosol)
   Genes: QQR06282_1
   KEGG R00418; MetaNetX MNXR105027

3. dTDPglucose 4-epimerase, EC 5.1.3.2
   dTDPglucose <=> dTDP-galactose  (cytosol)
   Genes: QQR06282_1
   KEGG R02984; MetaNetX MNXR107867